A KEGG organism pathway
Organism: Pseudomonas sp. UW4 (Prokaryotes > Bacteria > other Gammaproteobacteria > Pseudomonas)
Projected from a reference pathway through KEGG orthologs, so not all of it need apply to this organism.

## Genes
- PputUW4_03982: peptidyl-prolyl cis-trans isomerase, cyclophilin type [K03767; EC 5.2.1.8]

This pathway is Viral life cycle - HIV-1 - Pseudomonas sp. UW4.
KEGG pathway ppuu03250
Class: Genetic Information Processing > Information processing in viruses
